AGORA 1.03 Pseudoramibacter alactolyticus ATCC 23263, a genome-scale metabolic model of Pseudoramibacter alactolyticus ATCC 23263: subsystems with one or two reactions

beta-Alanine metabolism
- 4-Aminobutanal + H2O + NAD+ → 4-Aminobutanoate + 2 H+ + NADH in the cytosol. Aminobutyraldehyde Dehydrogenase (EC 1.2.1.-, 1.2.1.19, 1.2.1.3), encoded by g.3589.peg.966.
- L-aspartate(1-) + H+ → beta-alanine + CO2 in the cytosol. Aspartate 1-Decarboxylase (EC 4.1.1.11, 4.1.1.15), encoded by 887929.3.peg.2312.

Benzoate degradation
- 2-Carboxy-2,5-dihydro-5-oxofuran-2-acetate + H+ → 5-Oxo-4,5-dihydrofuran-2-acetate + CO2 in the cytosol. 4-carboxymuconolactone decarboxylase (EC 4.1.1.44), encoded by g.3589.peg.1946.

Nucleotide sugar metabolism
- dTTP + D-Glucose 1-phosphate + H+ → dTDP-glucose(2-) + Diphosphate in the cytosol. Glucose-1-Phosphate Thymidylyltransferase (EC 2.7.7.24), encoded by g.3589.peg.1762.
- dTDP-glucose(2-) → dTDP-4-dehydro-6-deoxy-alpha-D-glucose(2-) + H2O in the cytosol. DTDPglucose 4, 6-Dehydratase (EC 4.2.1.46), encoded by g.3589.peg.1010 or g.3589.peg.1172.

Ascorbate and aldarate metabolism
- D-Galactarate → 5-Dehydro-4-deoxy-D-glucarate + H2O in the cytosol. galactarate dehydratase (EC 4.2.1.42), encoded by g.3589.peg.1172 or g.3589.peg.1010.

tRNA Charging
- L-Glutamyl-tRNA(Glu) + H+ + NADPH → L-Glutamate 1-semialdehyde + NADP+ + tRNA (Glu) in the cytosol. glutamyl-tRNA reductase (EC 1.2.1.70), encoded by g.3589.peg.920.
- ATP + L-glutamate(1-) + tRNA (Glu) → AMP + L-Glutamyl-tRNA(Glu) + Diphosphate in the cytosol. Glutamyl-tRNA synthetase (EC 6.1.1, 6.1.1.17, 6.1.1.24), encoded by g.3589.peg.1753.

Miscellaneous
- CO2 + H2O ⇌ H+ + Bicarbonate in the cytosol. Carboxylic Acid Dissociation, no gene assigned.

Lipopolysaccharide biosynthesis
- CTP + 3-Deoxy-D-manno-2-octulosonate → CMP-3-deoxy-D-manno-octulosonate + Diphosphate in the cytosol. 3-deoxy-manno-octulosonate cytidylyltransferase (EC 2.7.7.38), encoded by g.3589.peg.1151.
- dTDP-4-dehydro-6-deoxy-L-mannose(2-) + H+ + NADPH ⇌ dTDP-L-rhamnose + NADP+ in the cytosol. dTDP-4-dehydrorhamnose reductase, reversible, encoded by g.3589.peg.1616 or g.3589.peg.1616.

Nitrogen metabolism
- 16 ATP + 8 Reduced ferredoxin + 16 H2O + 2 Nitrogen → 16 ADP + 8 Oxidized ferredoxin + 2 Hydrogen + 12 H+ + 4 Ammonium + 16 phosphate in the cytosol. Nitrogenase, encoded by g.3589.peg.1969.

Oxidative phosphorylation
- H2O + Diphosphate → H+ + 2 phosphate in the cytosol. Inorganic Diphosphatase (EC 3.6.1.1), encoded by g.3589.peg.251.

Vitamin A metabolism
- NAD+ + All-trans-Retinol ⇌ H+ + NADH + All-trans-Retinal in the cytosol. Retinol Dehydrogenase (All-Trans) (EC 1.1.1.1, 1.1.1.105), encoded by g.3589.peg.183 or g.3589.peg.542 or g.3589.peg.952.

Lipoate metabolism
- ATP + Lipoate ⇌ lipoyl-AMP(1-) + Diphosphate in the cytosol. RE1944 (EC 2.7.7.63, 6.3.1.20), encoded by g.3589.peg.1227.

ROS detoxification
- Hydrogen peroxide + Reduced thioredoxin → 2 H2O + Oxidized thioredoxin in the cytosol. hydrogen peroxide reductase (thioredoxin) (EC 1.11.1.15, 1.11.1.16), encoded by g.3589.peg.88.

Others
- H2O + Peptide-L-methionine + Oxidized thioredoxin ⇌ Peptide-L-methionine (R)-S-oxide + Reduced thioredoxin in the cytosol. Peptide-methionine thioredoxin-disulfide S-oxidoreductase, encoded by g.3589.peg.2014.

Unassigned
- ATP + D-glycerate → 3-Phospho-D-glycerate + ADP + H+ in the cytosol. ATP:(R)-Glycerate 3-Phosphotransferase Ec:2.7.1.31, encoded by g.3589.peg.771.

Bile acid synthesis
- NAD+ + 5beta-cholestane-3alpha,7alpha,26-triol ⇌ H+ + NADH + 3alpha,7alpha-dihydroxy-5beta-cholestan-26-al in the cytosol. Alcohol Dehydrogenase Bile Acid Biosynthesis, encoded by g.3589.peg.952 or g.3589.peg.542 or g.3589.peg.183.